One subsystem of bin_134 (David-Lee86/min-com-choc), a genome-scale metabolic model of an organism or community that the file does not name: 3 reactions and 3 genes.

reaction | equation | compartment | EC | gene rule | PMID
alditol:NADP+ 1-oxidoreductase | D-arabinose + NADPH + H+ => D-arabinitol + NADP+ | cytosol | - | (bin_134_contig342_416_820_+) or (bin_134_contig342_847_1344_+) or (bin_134_contig162_5677_6519_-) | -
D-arabinitol:NAD+ 2-oxidoreductase (D-ribulose-forming) | NAD+ + D-arabinitol => D-ribulose + H+ + NADH | cytosol | - | - | -
ATP:D-ribulose 5-phosphotransferase | D-ribulose + ATP => H+ + ADP + D-ribulose 5-phosphate | cytosol | - | - | -

Subsystem: D-arabinose degradation V